metaCyc (sthiele/pyasp): desferrioxamine E biosynthesis
Organism: an organism or community that the file does not name
4 reactions.
The model file names no subsystems; reactions are grouped by the subsystem or pathway that their identifiers have in BiGG, VMH, KEGG or MetaCyc, so a group may be only a fragment of its pathway.

1. RXN-10995
   H+: H + cadaverine: C5H16N2 + oxygen: O2 <-> N-hydroxycadaverine: C5H15N2O + H2O: H2O  (CCO-CYTOSOL)

2. RXN-10996
   N-hydroxycadaverine: C5H15N2O + succinyl-CoA: C25H35N7O19P3S <-> N-hydroxy-N-succinylcadaverine: C9H18N2O4 + coenzyme A: C21H32N7O16P3S  (CCO-CYTOSOL)

3. RXN-10997
   3 N-hydroxy-N-succinylcadaverine: C9H18N2O4 + ATP: C10H13N5O13P3 <-> 2 H+: H + desferrioxamine G1: C27H50N6O10 + AMP: C10H12N5O7P + diphosphate: HO7P2 + H2O: H2O  (CCO-CYTOSOL)

4. RXN-10998
   desferrioxamine G1: C27H50N6O10 + ATP: C10H13N5O13P3 <-> 2 H+: H + desferrioxamine E: C27H48N6O9 + AMP: C10H12N5O7P + diphosphate: HO7P2  (CCO-CYTOSOL)